AGORA2 Enterococcus faecalis TX0043: Vitamin B6 metabolism
Organism: Enterococcus faecalis TX0043
6 reactions and 8 genes.

- Water + O-Phospho-4-hydroxy-L-threonine => 4-Hydroxy-L-threonine + hydrogenphosphate in the cytosol. 4-Hydroxy-L-threonine synthase (EC 4.2.3.1), encoded by WP_002356733.1 or HMPREF9503_RS12240.
- 4-Hydroxy-L-threonine + proton <=> 3-Aminopropane-1,2-diol + Carbon dioxide in the cytosol. 4-Hydroxy-L-threonine decarboxylase, encoded by WP_002355939.1.
- 4-Phospho-D-erythronate + Nicotinamide adenine dinucleotide <=> proton + Nicotinamide adenine dinucleotide - reduced + 2-Oxo-3-hydroxy-4-phosphobutanoate in the cytosol. Erythronate 4-phosphate (4per) dehydrogenase (EC 1.1.1.290), encoded by 749500.3.2608_4.peg or 749500.3.938_4.peg.
- ATP + Pyridoxamine => ADP + proton + Pyridoxamine 5-phosphate in the cytosol. Pyridoxamine Kinase (EC 2.7.1.35), encoded by WP_002359743.1 or HMPREF9503_RS12235.
- ATP + Pyridoxal => ADP + proton + Pyridoxal 5-phosphate in the cytosol. Pyridoxal Kinase (EC 2.7.1.35), encoded by 749500.3.350_12.peg.
- ATP + Pyridoxine => ADP + proton + Pyridoxine 5-phosphate in the cytosol. Pyridoxine Kinase (EC 2.7.1.35), encoded by WP_002359743.1 or HMPREF9503_RS12235.